Cardiolipin Biosynthesis CL(15:0/a-15:0/a-21:0/23:0) (SMP0663004)

Organism: Rattus norvegicus
Category: Metabolite Pathway / Metabolic
Propagated by homology from SMP0222492

Summary
Cardiolipin (CL) is an important component of the inner mitochondrial membrane where it constitutes about 20% of the total lipid composition. It is essential for the optimal function of numerous enzymes that are involved in mitochondrial energy metabolism (Wikipedia). Cardiolipin biosynthesis occurs mainly in the mitochondria, but there also exists an alternative synthesis route for CDP-diacylglycerol that takes place in the endoplasmic reticulum. This second route may supplement this pathway. All membrane-localized enzymes are coloured dark green in the image. First, dihydroxyacetone phosphate (or glycerone phosphate) from glycolysis is used by the cytosolic enzyme glycerol-3-phosphate dehydrogenase [NAD(+)] to synthesize sn-glycerol 3-phosphate. Second, the mitochondrial outer membrane enzyme glycerol-3-phosphate acyltransferase esterifies an acyl-group to the sn-1 position of sn-glycerol 3-phosphate to form 1-acyl-sn-glycerol 3-phosphate (lysophosphatidic acid or LPA). Third, the enzyme 1-acyl-sn-glycerol-3-phosphate acyltransferase converts LPA into phosphatidic acid (PA or 1,2-diacyl-sn-glycerol 3-phosphate) by esterifying an acyl-group to the sn-2 position of the glycerol backbone. PA is then transferred to the inner mitochondrial membrane to continue cardiolipin synthesis. Fourth, magnesium-dependent phosphatidate cytidylyltransferase catalyzes the conversion of PA into CDP-diacylglycerol. Fifth, CDP-diacylglycerol--glycerol-3-phosphate 3-phosphatidyltransferase synthesizes phosphatidylglycerophosphate (PGP). Sixth, phosphatidylglycerophosphatase and protein-tyrosine phosphatase dephosphorylates PGP to form phosphatidylglycerol (PG). Last, cardiolipin synthase catalyzes the synthesis of cardiolipin by transferring a phosphatidyl group from a second CDP-diacylglycerol to PG. It requires a divalent metal cation cofactor.

References
PMID 15057822, PMID 22673903, PMID 15489334, PMID 15632090